Cardiolipin Biosynthesis CL(11:0/i-20:0/i-21:0/i-21:0) (SMP0188850)

Organism: Homo sapiens
Category: Metabolite Pathway / Metabolic

Summary
Cardiolipin (CL) is an important component of the inner mitochondrial membrane where it constitutes about 20% of the total lipid composition. It is essential for the optimal function of numerous enzymes that are involved in mitochondrial energy metabolism (Wikipedia). Cardiolipin biosynthesis occurs mainly in the mitochondria, but there also exists an alternative synthesis route for CDP-diacylglycerol that takes place in the endoplasmic reticulum. This second route may supplement this pathway. All membrane-localized enzymes are coloured dark green in the image. First, dihydroxyacetone phosphate (or glycerone phosphate) from glycolysis is used by the cytosolic enzyme glycerol-3-phosphate dehydrogenase [NAD(+)] to synthesize sn-glycerol 3-phosphate. Second, the mitochondrial outer membrane enzyme glycerol-3-phosphate acyltransferase esterifies an acyl-group to the sn-1 position of sn-glycerol 3-phosphate to form 1-acyl-sn-glycerol 3-phosphate (lysophosphatidic acid or LPA). Third, the enzyme 1-acyl-sn-glycerol-3-phosphate acyltransferase converts LPA into phosphatidic acid (PA or 1,2-diacyl-sn-glycerol 3-phosphate) by esterifying an acyl-group to the sn-2 position of the glycerol backbone. PA is then transferred to the inner mitochondrial membrane to continue cardiolipin synthesis. Fourth, magnesium-dependent phosphatidate cytidylyltransferase catalyzes the conversion of PA into CDP-diacylglycerol. Fifth, CDP-diacylglycerol--glycerol-3-phosphate 3-phosphatidyltransferase synthesizes phosphatidylglycerophosphate (PGP). Sixth, phosphatidylglycerophosphatase and protein-tyrosine phosphatase dephosphorylates PGP to form phosphatidylglycerol (PG). Last, cardiolipin synthase catalyzes the synthesis of cardiolipin by transferring a phosphatidyl group from a second CDP-diacylglycerol to PG. It requires a divalent metal cation cofactor.

References
PMID 16678169, PMID 21173190, PMID 22409430, PMID 18238778, PMID 24549054, PMID 7772607, PMID 14702039, PMID 17974005